AGORA2 Collinsella ihuae GD8: Histidine metabolism
Organism: Collinsella ihuae GD8
10 reactions and 11 genes.

1. ATP phosphoribosyltransferase (ATPPRT), EC 2.4.2.17
   ATP + 5-Phospho-alpha-D-ribose 1-diphosphate -> Diphosphate + 1-(5-Phosphoribosyl)-ATP  (cytosol)
   Genes: BN3789_RS05700 or BN3789_RS05700
   MetaNetX MNXR68424

2. phosphoribosyl-ATP pyrophosphatase (PRATPP), EC 3.6.1.31
   H2O + 1-(5-Phosphoribosyl)-ATP -> H+ + Diphosphate + 1-(5-Phosphoribosyl)-AMP  (cytosol)
   Genes: BN3789_RS05740
   MetaNetX MNXR4426

3. phosphoribosyl-AMP cyclohydrolase (PRAMPC), EC 3.5.4.19
   H2O + 1-(5-Phosphoribosyl)-AMP -> 1-(5-Phosphoribosyl)-5-[(5-phosphoribosylamino)methylideneamino]imidazole-4-carboxamide  (cytosol)
   Genes: BN3789_RS05735
   MetaNetX MNXR4424

4. 1-(5-phosphoribosyl)-5-[(5-phosphoribosylamino)methylideneamino)imidazole-4-carboxamide isomerase (PRMICI), EC 5.3.1.16
   1-(5-Phosphoribosyl)-5-[(5-phosphoribosylamino)methylideneamino]imidazole-4-carboxamide <-> 5-[(5-phospho-1-deoxyribulos-1-ylamino)methylideneamino]-1-(5-phosphoribosyl)imidazole-4-carboxamide  (cytosol)
   Genes: BN3789_RS05725
   MetaNetX MNXR4439

5. Imidazole-glycerol-3-phosphate synthase (IG3PS), EC 2.4.2.-
   L-glutamine + 5-[(5-phospho-1-deoxyribulos-1-ylamino)methylideneamino]-1-(5-phosphoribosyl)imidazole-4-carboxamide -> 5-Amino-1-(5-Phospho-D-ribosyl)imidazole-4-carboxamide + D-erythro-1-(Imidazol-4-yl)glycerol 3-phosphate + L-glutamate + H+  (cytosol)
   Genes: BN3789_RS05730 or BN3789_RS05720
   MetaNetX MNXR31741

6. imidazoleglycerol-phosphate dehydratase (IGPDH), EC 4.2.1.19
   D-erythro-1-(Imidazol-4-yl)glycerol 3-phosphate -> H2O + 3-(Imidazol-4-yl)-2-oxopropyl phosphate  (cytosol)
   Genes: BN3789_RS05715
   MetaNetX MNXR3090

7. Histidinol-phosphate aminotransferase (EC 2.6.1.9) (HSTPTr)
   2-Oxoglutarate + L-Histidinol phosphate <-> L-glutamate + 3-(Imidazol-4-yl)-2-oxopropyl phosphate  (cytosol)
   Genes: BN3789_RS05710
   MetaNetX MNXR31722

8. histidinol-phosphatase (HISTP), EC 3.1.3.15
   H2O + L-Histidinol phosphate -> L-Histidinol + phosphate  (cytosol)
   Genes: BN3789_RS01570 or BN3789_RS05970
   MetaNetX MNXR2969

9. L-histidinol:NAD+ oxidoreductase (HISTDOX)
   L-Histidinol + NAD+ <-> H+ + L-Histidinal + NADH  (cytosol)
   Genes: BN3789_RS05705
   MetaNetX MNXR58251

10. L-histidinal:NAD+ oxidoreductase (HISTLOX)
   H2O + L-Histidinal + NAD+ -> 2 H+ + L-histidine + NADH  (cytosol)
   Genes: BN3789_RS05705
   MetaNetX MNXR59227

Genes: BN3789_RS05700, BN3789_RS05705, BN3789_RS01570, BN3789_RS05970, BN3789_RS05710, BN3789_RS05730, BN3789_RS05720, BN3789_RS05715, BN3789_RS05735, BN3789_RS05740, BN3789_RS05725